Glycerophospholipid metabolism in Leuconostoc mesenteroides subsp. cremoris ATCC 19254
Subsystem of Leuconostoc mesenteroides subsp. cremoris ATCC 19254 (opencobra/cobratoolbox), a genome-scale metabolic model of Leuconostoc mesenteroides subsp. cremoris ATCC 19254. It holds 95 reactions and 15 genes.

- 14-methyl-hexa-decanoyl-ACP + CoA <=> acyl carrier protein + fa12coa,Anteiso-C17:0 CoA Anteisoheptadecanoyl-CoA in the cytosol. 14-methyl-hexa-decanoyl-ACP[acyl-carrier-protein] transferase, encoded by 586220.3.peg.1423.
- 2-methylbutanoyl-CoA(4-) + acyl carrier protein <=> 2-methylbutanoyl-ACP,2-methylbutyryl-ACP + CoA in the cytosol. 2-methylbutanoyl-CoA[acyl-carrier-protein] transferase, encoded by 586220.3.peg.1423.
- 12-methyl-tetra-decanoyl-ACP + CoA <=> acyl carrier protein + fa4coa,Anteiso-C15:0 CoA Anteisopentadecanoyl-CoA in the cytosol. 12-methyl-tetra-decanoyl-ACP[acyl-carrier-protein] transferase, encoded by 586220.3.peg.1423.
- acyl carrier protein + isobutyryl-CoA(4-) <=> 2-methylpropionyl-ACP,isobutyryl-ACP + CoA in the cytosol. 2-methylpropionyl-CoA[acyl-carrier-protein] transferase, encoded by 586220.3.peg.1423.
- 14-methyl-pentadecanoyl-ACP + CoA <=> acyl carrier protein + fa6coa,Iso-C16:0 CoA Isohexadecanoyl-CoA in the cytosol. 14-methyl-pentadecanoyl-ACP[acyl-carrier-protein] transferase, encoded by 586220.3.peg.1423.
- 15-methyl-hexa-decanoyl-ACP + CoA <=> acyl carrier protein + fa11coa, Iso-C17:0 CoA Isoheptadecanoyl-CoA in the cytosol. 15-methyl-hexa-decanoyl-ACP[acyl-carrier-protein] transferase, encoded by 586220.3.peg.1423.
- 13-methyl-tetra-decanoyl-ACP + CoA <=> acyl carrier protein + fa3coa,Iso-C15:0 CoA Isopentadecanoyl-CoA in the cytosol. 13-methyl-tetra-decanoyl-ACP[acyl-carrier-protein] transferase, encoded by 586220.3.peg.1423.
- 12-methyl-tridecanoyl-ACP + CoA <=> acyl carrier protein + fa1coa,Iso-C14:0 CoA Isotetradecanoyl-CoA in the cytosol. 12-methyl-tridecanoyl-ACP[acyl-carrier-protein] transferase, encoded by 586220.3.peg.1423.
- acyl carrier protein + Isovaleryl-CoA <=> 3-methylbutanoyl-ACP,isovaleryl-ACP + CoA in the cytosol. 3-methylbutanoyl-CoA[acyl-carrier-protein] transferase, encoded by 586220.3.peg.1423.
- CoA + Palmitoyl-ACP (n-C16:0ACP) <=> acyl carrier protein + Palmitoyl-CoA (n-C16:0CoA) in the cytosol. hexadecanoyl-ACP[acyl-carrier-protein] transferase, encoded by 586220.3.peg.1423.
- CoA + Octadecanoyl-ACP (n-C18:0ACP) <=> acyl carrier protein + Stearoyl-CoA (n-C18:0CoA) in the cytosol. stearyl-ACP[acyl-carrier-protein] transferase, encoded by 586220.3.peg.1423.
- CoA + Myristoyl-ACP (n-C14:0ACP) <=> acyl carrier protein + Tetradecanoyl-CoA (n-C14:0CoA) in the cytosol. tetradecanoyl-ACP[acyl-carrier-protein] transferase, encoded by 586220.3.peg.1423.
- 1-tetradecanoyl-sn-glycerol 3-phosphate + Tetradecanoyl-CoA (n-C14:0CoA) => CoA + 1,2-ditetradecanoyl-sn-glycerol 3-phosphate in the cytosol. myristoyl-1-acylglycerol-3-phosphate O-acyltransferase, encoded by 586220.3.peg.548.
- CTP + H+ + 1,2-ditetradecanoyl-sn-glycerol 3-phosphate => CDP-1,2-ditetradecanoylglycerol + Diphosphate in the cytosol. CDP-diacylglycerol synthetase (n-C14:0) (EC 2.7.7.41), encoded by 586220.3.peg.1012.
- CDP-1,2-ditetradecanoylglycerol + Glycerol 3-phosphate => CMP + H+ + Phosphatidylglycerophosphate (ditetradecanoyl, n-C14:0) in the cytosol. Phosphatidylglycerol synthase (n-C14:0), encoded by 586220.3.peg.619.
- 1-octadecanoyl-sn-glycerol 3-phosphate + Stearoyl-CoA (n-C18:0CoA) => CoA + 1,2-dioctadecanoyl-sn-glycerol 3-phosphate in the cytosol. stearoyl-1-acylglycerol-3-phosphate O-acyltransferase, encoded by 586220.3.peg.548.
- CTP + H+ + 1,2-dioctadecanoyl-sn-glycerol 3-phosphate => CDP-1,2-dioctadecanoylglycerol + Diphosphate in the cytosol. CDP-diacylglycerol synthetase (n-C18:0) (EC 2.7.7.41), encoded by 586220.3.peg.1012.
- CDP-1,2-dioctadecanoylglycerol + Glycerol 3-phosphate => CMP + H+ + Phosphatidylglycerophosphate (dioctadecanoyl, n-C18:0) in the cytosol. Phosphatidylglycerol synthase (n-C18:0) (EC 2.7.8.5), encoded by 586220.3.peg.619.
- 1-hexadecanoyl-sn-glycerol 3-phosphate + Palmitoyl-CoA (n-C16:0CoA) => CoA + 1,2-dihexadecanoyl-sn-glycerol 3-phosphate in the cytosol. palmitoyl-1-acylglycerol-3-phosphate O-acyltransferase, encoded by 586220.3.peg.548.
- CTP + H+ + 1,2-dihexadecanoyl-sn-glycerol 3-phosphate => CDP-1,2-dihexadecanoylglycerol + Diphosphate in the cytosol. CDP-diacylglycerol synthetase (n-C16:0) (EC 2.7.7.41), encoded by 586220.3.peg.1012.
- CDP-1,2-dihexadecanoylglycerol + Glycerol 3-phosphate => CMP + H+ + Phosphatidylglycerophosphate (dihexadecanoyl, n-C16:0) in the cytosol. Phosphatidylglycerol synthase (n-C16:0) (EC 2.7.8.5), encoded by 586220.3.peg.619.
- 1-isotetradecanoyl-sn-glycerol 3-phosphate (12-methyl-tridecanoyl, iso-C14) + fa1coa,Iso-C14:0 CoA Isotetradecanoyl-CoA => CoA + H+ + 1,2-diisotetradecanoyl-sn-glycerol 3-phosphate (12-methyl-tridecanoyl, iso-C14) in the cytosol. isotetradecanoyl-1-acylglycerol-3-phosphate O-acyltransferase, encoded by 586220.3.peg.548.
- CTP + H+ + 1,2-diisotetradecanoyl-sn-glycerol 3-phosphate (12-methyl-tridecanoyl, iso-C14) => CDP-1,2-diisotetradecanoylglycerol (12-methyl-tridecanoyl, iso-C14) + Diphosphate in the cytosol. isotetradecanoyl-phosphatidate cytidylyltransferase, encoded by 586220.3.peg.1012.
- CDP-1,2-diisotetradecanoylglycerol (12-methyl-tridecanoyl, iso-C14) + Glycerol 3-phosphate => CMP + H+ + Phosphatidylglycerophosphate (12-methyltridecanoyl, iso-C14) in the cytosol. isotetradecanoyl-CDPdiacylglycerolsn-glycerol-3-phosphate 3-phosphatidyltransferase, encoded by 586220.3.peg.619.
- Glycerol 3-phosphate + H+ + fa1coa,Iso-C14:0 CoA Isotetradecanoyl-CoA => 1-isotetradecanoyl-sn-glycerol 3-phosphate (12-methyl-tridecanoyl, iso-C14) + CoA in the cytosol. isotetradecanoyl-glycerol-3-phosphate O-acyltransferase, encoded by 586220.3.peg.209 and 586220.3.peg.667.
- 1-isopentadecanoyl-sn-glycerol 3-phosphate (13-methyl-tetradecanoyl, iso-C15) + fa3coa,Iso-C15:0 CoA Isopentadecanoyl-CoA => CoA + H+ + 1,2-diisopentadecanoyl-sn-glycerol 3-phosphate (13-methyl-tetradecanoyl, iso-C15) in the cytosol. isopentadecanoyl-1-acylglycerol-3-phosphate O-acyltransferase, encoded by 586220.3.peg.548.
- CTP + H+ + 1,2-diisopentadecanoyl-sn-glycerol 3-phosphate (13-methyl-tetradecanoyl, iso-C15) => CDP-1,2-diisopentadecanoylglycerol (13-methyl-tetradecanoyl, iso-C15) + Diphosphate in the cytosol. isopentadecanoyl-phosphatidate cytidylyltransferase, encoded by 586220.3.peg.1012.
- CDP-1,2-diisopentadecanoylglycerol (13-methyl-tetradecanoyl, iso-C15) + Glycerol 3-phosphate => CMP + H+ + Phosphatidylglycerophosphate (13-methyltetradecanoyl, iso-C15) in the cytosol. isopentadecanoyl-CDPdiacylglycerolsn-glycerol-3-phosphate 3-phosphatidyltransferase, encoded by 586220.3.peg.619.
- Glycerol 3-phosphate + H+ + fa3coa,Iso-C15:0 CoA Isopentadecanoyl-CoA => 1-isopentadecanoyl-sn-glycerol 3-phosphate (13-methyl-tetradecanoyl, iso-C15) + CoA in the cytosol. isopentadecanoyl-glycerol-3-phosphate O-acyltransferase, encoded by 586220.3.peg.209 and 586220.3.peg.667.
- 1-isoheptadecanoyl-sn-glycerol 3-phosphate (15-methyl-hexadecanoyl, iso-C17) + fa11coa, Iso-C17:0 CoA Isoheptadecanoyl-CoA => CoA + 1,2-diisoheptadecanoyl-sn-glycerol 3-phosphate (15-methyl-hexadecanoyl, iso-C17) in the cytosol. isoheptadecanoyl-1-acylglycerol-3-phosphate O-acyltransferase, encoded by 586220.3.peg.548.
- CTP + H+ + 1,2-diisoheptadecanoyl-sn-glycerol 3-phosphate (15-methyl-hexadecanoyl, iso-C17) => CDP-1,2-diisoheptadecanoylglycerol (15-methyl-hexadecanoyl, iso-C17) + Diphosphate in the cytosol. isoheptadecanoyl-phosphatidate cytidylyltransferase, encoded by 586220.3.peg.1012.
- CDP-1,2-diisoheptadecanoylglycerol (15-methyl-hexadecanoyl, iso-C17) + Glycerol 3-phosphate => CMP + H+ + Phosphatidylglycerophosphate (15-methyl-hexadecanoyl, iso-C17) in the cytosol. isoheptadecanoyl-CDPdiacylglycerolsn-glycerol-3-phosphate 3-phosphatidyltransferase, encoded by 586220.3.peg.619.
- Glycerol 3-phosphate + fa11coa, Iso-C17:0 CoA Isoheptadecanoyl-CoA => 1-isoheptadecanoyl-sn-glycerol 3-phosphate (15-methyl-hexadecanoyl, iso-C17) + CoA in the cytosol. isoheptadecanoyl-glycerol-3-phosphate O-acyltransferase, encoded by 586220.3.peg.209 and 586220.3.peg.667.
- 1-isohexadecanoyl-sn-glycerol 3-phosphate (14-methyl-pentadecanoyl, iso-C16) + fa6coa,Iso-C16:0 CoA Isohexadecanoyl-CoA => CoA + H+ + 1,2-diisohexadecanoyl-sn-glycerol 3-phosphate (14-methyl-pentadecanoyl, iso-C16) in the cytosol. isohexadecanoyl-1-acylglycerol-3-phosphate O-acyltransferase, encoded by 586220.3.peg.548.
- CTP + H+ + 1,2-diisohexadecanoyl-sn-glycerol 3-phosphate (14-methyl-pentadecanoyl, iso-C16) => CDP-1,2-diisohexadecanoylglycerol (14-methyl-pentadecanoyl, iso-C16) + Diphosphate in the cytosol. isohexadecanoyl-phosphatidate cytidylyltransferase, encoded by 586220.3.peg.1012.
- CDP-1,2-diisohexadecanoylglycerol (14-methyl-pentadecanoyl, iso-C16) + Glycerol 3-phosphate => CMP + H+ + Phosphatidylglycerophosphate (14-methylpentadecanoyl, iso-C16) in the cytosol. isohexadecanoyl-CDPdiacylglycerolsn-glycerol-3-phosphate 3-phosphatidyltransferase, encoded by 586220.3.peg.619.
- Glycerol 3-phosphate + H+ + fa6coa,Iso-C16:0 CoA Isohexadecanoyl-CoA => 1-isohexadecanoyl-sn-glycerol 3-phosphate (14-methyl-pentadecanoyl, iso-C16) + CoA in the cytosol. isohexadecanoyl-glycerol-3-phosphate O-acyltransferase, encoded by 586220.3.peg.209 and 586220.3.peg.667.
- 1-anteisopentadecanoyl-sn-glycerol 3-phosphate (12-methyl-tetradecanoyl, anteiso-C15) + fa4coa,Anteiso-C15:0 CoA Anteisopentadecanoyl-CoA => CoA + H+ + 1,2-dianteisopentadecanoyl-sn-glycerol 3-phosphate (12-methyl-tetradecanoyl, anteiso-C15) in the cytosol. anteisopentadecanoyl-1-acylglycerol-3-phosphate O-acyltransferase, encoded by 586220.3.peg.548.
- CTP + H+ + 1,2-dianteisopentadecanoyl-sn-glycerol 3-phosphate (12-methyl-tetradecanoyl, anteiso-C15) => CDP-1,2-dianteisopentadecanoylglycerol (12-methyl-tetradecanoyl, anteiso-C15) + Diphosphate in the cytosol. anteisopentadecanoyl-phosphatidate cytidylyltransferase, encoded by 586220.3.peg.1012.
- CDP-1,2-dianteisopentadecanoylglycerol (12-methyl-tetradecanoyl, anteiso-C15) + Glycerol 3-phosphate => CMP + H+ + Phosphatidylglycerophosphate (12-methyl-tetradecanoyl, anteiso-C15) in the cytosol. anteisopentadecanoyl-CDPdiacylglycerolsn-glycerol-3-phosphate 3-phosphatidyltransferase, encoded by 586220.3.peg.619.
- fa4coa,Anteiso-C15:0 CoA Anteisopentadecanoyl-CoA + Glycerol 3-phosphate + H+ => 1-anteisopentadecanoyl-sn-glycerol 3-phosphate (12-methyl-tetradecanoyl, anteiso-C15) + CoA in the cytosol. anteisopentadecanoyl-glycerol-3-phosphate O-acyltransferase, encoded by 586220.3.peg.209 and 586220.3.peg.667.
- 1-anteisoheptadecanoyl-sn-glycerol 3-phosphate (14-methyl-hexadecanoyl, anteiso-C17) + fa12coa,Anteiso-C17:0 CoA Anteisoheptadecanoyl-CoA => CoA + 1,2-dianteisoheptadecanoyl-sn-glycerol 3-phosphate (14-methyl-hexadecanoyl, anteiso-C17) in the cytosol. anteisoheptadecanoyl-1-acylglycerol-3-phosphate O-acyltransferase, encoded by 586220.3.peg.548.
- CTP + H+ + 1,2-dianteisoheptadecanoyl-sn-glycerol 3-phosphate (14-methyl-hexadecanoyl, anteiso-C17) => CDP-1,2-dianteisoheptadecanoylglycerol (14-methyl-hexadecanoyl, anteiso-C17) + Diphosphate in the cytosol. anteisoheptadecanoyl-phosphatidate cytidylyltransferase, encoded by 586220.3.peg.1012.
- CDP-1,2-dianteisoheptadecanoylglycerol (14-methyl-hexadecanoyl, anteiso-C17) + Glycerol 3-phosphate => CMP + H+ + Phosphatidylglycerophosphate (14-methyl-hexadecanoyl, anteiso-C17) in the cytosol. anteisoheptadecanoyl-CDPdiacylglycerolsn-glycerol-3-phosphate 3-phosphatidyltransferase, encoded by 586220.3.peg.619.
- fa12coa,Anteiso-C17:0 CoA Anteisoheptadecanoyl-CoA + Glycerol 3-phosphate => 1-anteisoheptadecanoyl-sn-glycerol 3-phosphate (14-methyl-hexadecanoyl, anteiso-C17) + CoA in the cytosol. anteisoheptadecanoyl-glycerol-3-phosphate O-acyltransferase, encoded by 586220.3.peg.209 and 586220.3.peg.667.
- Acetyl-CoA + H2O + 2,3,4,5-Tetrahydrodipicolinate <=> N Acetyl L 2 amino 6 oxopimelate + CoA in the cytosol. apolipoprotein N acyl transferase, encoded by 586220.3.peg.1030.
- 2 Phosphatidylglycerol (ditetradecanoyl, n-C14:0) <=> cardiolipin (tetratetradecanoyl, n-C14:0) + Glycerol in the cytosol. myristoyl-cardiolipin synthase, encoded by 586220.3.peg.623.
- 2 Phosphatidylglycerol (dihexadecanoyl, n-C16:0) <=> cardiolipin (tetrahexadecanoyl, n-C16:0) + Glycerol in the cytosol. palmitoyl-cardiolipin synthase, encoded by 586220.3.peg.623.
- 2 Phosphatidylglycerol (dioctadecanoyl, n-C18:0) <=> cardiolipin (tetraoctadecanoyl, n-C18:0) + Glycerol in the cytosol. stearoyl-cardiolipin synthase, encoded by 586220.3.peg.623.
- 2 Phosphatidylglycerol (12-methyl-tetradecanoyl, anteiso-C15) <=> cardiolipin (12-methyl-tetradecanoyl, anteiso-C15) + Glycerol in the cytosol. anteisopentadecanoyl-cardiolipin synthase, encoded by 586220.3.peg.623.
- 2 Phosphatidylglycerol (14-methyl-hexadecanoyl, anteiso-C17) <=> cardiolipin (14-methyl-hexadecanoyl, anteiso-C17) + Glycerol in the cytosol. anteisoheptadecanoyl-cardiolipin synthase, encoded by 586220.3.peg.623.
- 2 Phosphatidylglycerol (12-methyltridecanoyl, iso-C14) <=> cardiolipin (12-methyl-tridecanoyl, iso-C14) + Glycerol in the cytosol. isotetradecanoyl-cardiolipin synthase, encoded by 586220.3.peg.623.
- 2 Phosphatidylglycerol (13-methyltetradecanoyl, iso-C15) <=> cardiolipin (13-methyl-tetradecanoyl, iso-C15) + Glycerol in the cytosol. isopentadecanoyl-cardiolipin synthase, encoded by 586220.3.peg.623.
- 2 Phosphatidylglycerol (14-methylpentadecanoyl, iso-C16) <=> cardiolipin (14-methyl-pentadecanoyl, iso-C16) + Glycerol in the cytosol. isohexadecanoyl-cardiolipin synthase, encoded by 586220.3.peg.623.
- 2 Phosphatidylglycerol (15-methyl-hexadecanoyl, iso-C17) <=> cardiolipin (15-methyl-hexadecanoyl, iso-C17) + Glycerol in the cytosol. isoheptadecanoyl-cardiolipin synthase, encoded by 586220.3.peg.623.
- 1,2-Diacyl-sn-glycerol (didodecanoyl, n-C12:0) + ATP => ADP + H+ + 1,2-didodecanoyl-sn-glycerol 3-phosphate in the cytosol. diacylglycerol kinase (n-C12:0), encoded by 586220.3.peg.918.
- CTP + H+ + 1,2-didodecanoyl-sn-glycerol 3-phosphate => CDP-1,2-didodecanoylglycerol + Diphosphate in the cytosol. CDP-diacylglycerol synthetase (n-C12:0) (EC 2.7.7.41), encoded by 586220.3.peg.1012.
- CDP-1,2-didodecanoylglycerol + Glycerol 3-phosphate => CMP + H+ + Phosphatidylglycerophosphate (didodecanoyl, n-C12:0) in the cytosol. Phosphatidylglycerol synthase (n-C12:0) (EC 2.7.8.5), encoded by 586220.3.peg.619.
- 1,2-Diacyl-sn-glycerol (ditetradecanoyl, n-C14:0) + ATP => ADP + H+ + 1,2-ditetradecanoyl-sn-glycerol 3-phosphate in the cytosol. diacylglycerol kinase (n-C14:0), encoded by 586220.3.peg.918.
- 1,2-Diacyl-sn-glycerol (ditetradec-7-enoyl, n-C14:1) + ATP => ADP + H+ + 1,2-ditetradec-7-enoyl-sn-glycerol 3-phosphate in the cytosol. diacylglycerol kinase (n-C14:1), encoded by 586220.3.peg.918.
- CTP + H+ + 1,2-ditetradec-7-enoyl-sn-glycerol 3-phosphate => CDP-1,2-ditetradec-7-enoylglycerol + Diphosphate in the cytosol. CDP-diacylglycerol synthetase (n-C14:1) (EC 2.7.7.41), encoded by 586220.3.peg.1012.
- CDP-1,2-ditetradec-7-enoylglycerol + Glycerol 3-phosphate => CMP + H+ + Phosphatidylglycerophosphate (ditetradec-7-enoyl, n-C14:1) in the cytosol. Phosphatidylglycerol synthase (n-C14:1), encoded by 586220.3.peg.619.
- 1,2-Diacyl-sn-glycerol (dihexadecanoyl, n-C16:0) + ATP => ADP + H+ + 1,2-dihexadecanoyl-sn-glycerol 3-phosphate in the cytosol. diacylglycerol kinase (n-C16:0) (EC 2.7.1.107), encoded by 586220.3.peg.918.
- 1,2-Diacyl-sn-glycerol (dihexadec-9-enoyl, n-C16:1) + ATP => ADP + H+ + 1,2-dihexadec-9-enoyl-sn-glycerol 3-phosphate in the cytosol. diacylglycerol kinase (n-C16:1), encoded by 586220.3.peg.918.
- CTP + H+ + 1,2-dihexadec-9-enoyl-sn-glycerol 3-phosphate => CDP-1,2-dihexadec-9-enoylglycerol + Diphosphate in the cytosol. CDP-diacylglycerol synthetase (n-C16:1) (EC 2.7.7.41), encoded by 586220.3.peg.1012.
- CDP-1,2-dihexadec-9-enoylglycerol + Glycerol 3-phosphate => CMP + H+ + Phosphatidylglycerophosphate (dihexadec-9-enoyl, n-C16:1) in the cytosol. Phosphatidylglycerol synthase (n-C16:1) (EC 2.7.8.5), encoded by 586220.3.peg.619.
- 1,2-Diacyl-sn-glycerol (dioctadecanoyl, n-C18:0) + ATP => ADP + H+ + 1,2-dioctadecanoyl-sn-glycerol 3-phosphate in the cytosol. diacylglycerol kinase (n-C18:0), encoded by 586220.3.peg.918.
- 1,2-Diacyl-sn-glycerol (dioctadec-11-enoyl, n-C18:1) + ATP => ADP + H+ + 1,2-dioctadec-11-enoyl-sn-glycerol 3-phosphate in the cytosol. diacylglycerol kinase (n-C18:1), encoded by 586220.3.peg.918.
- CTP + H+ + 1,2-dioctadec-11-enoyl-sn-glycerol 3-phosphate => CDP-1,2-dioctadec-11-enoylglycerol + Diphosphate in the cytosol. CDP-diacylglycerol synthetase (n-C18:1) (EC 2.7.7.41), encoded by 586220.3.peg.1012.
- CDP-1,2-dioctadec-11-enoylglycerol + Glycerol 3-phosphate => CMP + H+ + Phosphatidylglycerophosphate (dioctadec-11-enoyl, n-C18:1) in the cytosol. Phosphatidylglycerol synthase (n-C18:1) (EC 2.7.8.5), encoded by 586220.3.peg.619.
- sn-Glycero-3-phosphocholine + H2O => Choline + Glycerol 3-phosphate + H+ in the cytosol. Glycerophosphodiester Phosphodiesterase (Glycerophosphocholine) (EC 3.1.4.2, 3.1.4.46), encoded by 586220.3.peg.474 or 586220.3.peg.587 or (586220.3.peg.956 and 586220.3.peg.957 and 586220.3.peg.958).
- Dodecanoyl-ACP (n-C12:0ACP) + Glycerol 3-phosphate => 1-acyl-sn-glycerol 3-phosphate(2-) + acyl carrier protein in the cytosol. glycerol-3-phosphate acyltransferase (C12:0) (EC 2.3.1.15), encoded by 586220.3.peg.209 and 586220.3.peg.667.
- 1-acyl-sn-glycerol 3-phosphate(2-) + Dodecanoyl-ACP (n-C12:0ACP) => acyl carrier protein + 1,2-didodecanoyl-sn-glycerol 3-phosphate in the cytosol. 1-tetradecanoyl-sn-glycerol 3-phosphate O-acyltransferase (n-C12:0) (EC 2.3.1.51), encoded by 586220.3.peg.548.
- Glycerol 3-phosphate + Myristoyl-ACP (n-C14:0ACP) => 1-tetradecanoyl-sn-glycerol 3-phosphate + acyl carrier protein in the cytosol. glycerol-3-phosphate acyltransferase (C14:0) (EC 2.3.1.15), encoded by 586220.3.peg.209 and 586220.3.peg.667.
- 1-tetradecanoyl-sn-glycerol 3-phosphate + Myristoyl-ACP (n-C14:0ACP) => acyl carrier protein + 1,2-ditetradecanoyl-sn-glycerol 3-phosphate in the cytosol. 1-tetradecanoyl-sn-glycerol 3-phosphate O-acyltransferase (n-C14:0) (EC 2.3.1.51), encoded by 586220.3.peg.548.
- Glycerol 3-phosphate + cis-tetradec-7-enoyl-[acyl-carrier protein] (n-C14:1) => 1-tetradec-7-enoyl-sn-glycerol 3-phosphate + acyl carrier protein in the cytosol. glycerol-3-phosphate acyltransferase (C14:1) (EC 2.3.1.15), encoded by 586220.3.peg.209 and 586220.3.peg.667.
- 1-tetradec-7-enoyl-sn-glycerol 3-phosphate + cis-tetradec-7-enoyl-[acyl-carrier protein] (n-C14:1) => acyl carrier protein + 1,2-ditetradec-7-enoyl-sn-glycerol 3-phosphate in the cytosol. 1-tetradec-7-enoyl-sn-glycerol 3-phosphate O-acyltransferase (n-C14:1) (EC 2.3.1.51), encoded by 586220.3.peg.548.
- Glycerol 3-phosphate + Palmitoyl-ACP (n-C16:0ACP) => 1-hexadecanoyl-sn-glycerol 3-phosphate + acyl carrier protein in the cytosol. glycerol-3-phosphate acyltransferase (C16:0) (EC 2.3.1.15), encoded by 586220.3.peg.209 and 586220.3.peg.667.
- 1-hexadecanoyl-sn-glycerol 3-phosphate + Palmitoyl-ACP (n-C16:0ACP) => acyl carrier protein + 1,2-dihexadecanoyl-sn-glycerol 3-phosphate in the cytosol. 1-hexadecanoyl-sn-glycerol 3-phosphate O-acyltransferase (n-C16:0) (EC 2.3.1.51), encoded by 586220.3.peg.548.
- Glycerol 3-phosphate + cis-hexadec-9-enoyl-[acyl-carrier protein] (n-C16:1) => 1-hexadec-9-enoyl-sn-glycerol 3-phosphate + acyl carrier protein in the cytosol. glycerol-3-phosphate acyltransferase (C16:1) (EC 2.3.1.15), encoded by 586220.3.peg.209 and 586220.3.peg.667.
- 1-hexadec-9-enoyl-sn-glycerol 3-phosphate + cis-hexadec-9-enoyl-[acyl-carrier protein] (n-C16:1) => acyl carrier protein + 1,2-dihexadec-9-enoyl-sn-glycerol 3-phosphate in the cytosol. 1-hexadec-7-enoyl-sn-glycerol 3-phosphate O-acyltransferase (n-C16:1) (EC 2.3.1.51), encoded by 586220.3.peg.548.
- Glycerol 3-phosphate + Octadecanoyl-ACP (n-C18:0ACP) => 1-octadecanoyl-sn-glycerol 3-phosphate + acyl carrier protein in the cytosol. glycerol-3-phosphate acyltransferase (C18:0) (EC 2.3.1.15), encoded by 586220.3.peg.209 and 586220.3.peg.667.
- 1-octadecanoyl-sn-glycerol 3-phosphate + Octadecanoyl-ACP (n-C18:0ACP) => acyl carrier protein + 1,2-dioctadecanoyl-sn-glycerol 3-phosphate in the cytosol. 1-octadecanoyl-sn-glycerol 3-phosphate O-acyltransferase (n-C18:0) (EC 2.3.1.51), encoded by 586220.3.peg.548.
- Glycerol 3-phosphate + cis-octadec-11-enoyl-[acyl-carrier protein] (n-C18:1) => 1-octadec-11-enoyl-sn-glycerol 3-phosphate + acyl carrier protein in the cytosol. glycerol-3-phosphate acyltransferase (C18:1) (EC 2.3.1.15), encoded by 586220.3.peg.209 and 586220.3.peg.667.
- 1-octadec-11-enoyl-sn-glycerol 3-phosphate + cis-octadec-11-enoyl-[acyl-carrier protein] (n-C18:1) => acyl carrier protein + 1,2-dioctadec-11-enoyl-sn-glycerol 3-phosphate in the cytosol. 1-octadec-7-enoyl-sn-glycerol 3-phosphate O-acyltransferase (n-C18:1) (EC 2.3.1.51), encoded by 586220.3.peg.548.
- Glycerol 3-phosphate + NAD+ <=> Dihydroxyacetone phosphate + H+ + NADH in the cytosol. Glycerol-3-Phosphate Dehydrogenase (NAD) (EC 1.1.1.8, 1.1.1.94), encoded by 586220.3.peg.604.
- Glycerol 3-phosphate + NADP+ <=> Dihydroxyacetone phosphate + H+ + NADPH in the cytosol. glycerol-3-phosphate dehydrogenase (NADP) (EC 1.1.1.94), encoded by 586220.3.peg.604.
- sn-Glycero-3-phosphoethanolamine + H2O => Ethanolamine + Glycerol 3-phosphate + H+ in the cytosol. Glycerophosphodiester phosphodiesterase (Glycerophosphoethanolamine) (EC 3.1.4.2, 3.1.4.46), encoded by 586220.3.peg.474 or 586220.3.peg.587 or (586220.3.peg.956 and 586220.3.peg.957 and 586220.3.peg.958).
- Glycerophosphoglycerol + H2O => Glycerol 3-phosphate + Glycerol + H+ in the cytosol. Glycerophosphodiester phosphodiesterase (Glycerophosphoglycerol) (EC 3.1.4.46), encoded by 586220.3.peg.474 or 586220.3.peg.587 or (586220.3.peg.956 and 586220.3.peg.957 and 586220.3.peg.958).
- 1,2-Dianteisoheptadecanoyl-sn-glycerol + ATP => ADP + H+ + 1,2-dianteisoheptadecanoyl-sn-glycerol 3-phosphate (14-methyl-hexadecanoyl, anteiso-C17) in the cytosol. anteisoheptadecanoyl-Diacylglycerol kinase, encoded by 586220.3.peg.918.
- 1,2-Dianteisopentadecanoyl-sn-glycerol + ATP => ADP + H+ + 1,2-dianteisopentadecanoyl-sn-glycerol 3-phosphate (12-methyl-tetradecanoyl, anteiso-C15) in the cytosol. anteisopentadecanoyl-Diacylglycerol kinase, encoded by 586220.3.peg.918.
- 1,2-Diisoheptadecanoyl-sn-glycerol + ATP => ADP + H+ + 1,2-diisoheptadecanoyl-sn-glycerol 3-phosphate (15-methyl-hexadecanoyl, iso-C17) in the cytosol. isoheptadecanoyl-Diacylglycerol kinase, encoded by 586220.3.peg.918.
- 1,2-Diisohexadecanoyl-sn-glycerol + ATP => ADP + H+ + 1,2-diisohexadecanoyl-sn-glycerol 3-phosphate (14-methyl-pentadecanoyl, iso-C16) in the cytosol. isohexadecanoyl-Diacylglycerol kinase, encoded by 586220.3.peg.918.
- 1,2-Diisopentadecanoyl-sn-glycerol + ATP => ADP + H+ + 1,2-diisopentadecanoyl-sn-glycerol 3-phosphate (13-methyl-tetradecanoyl, iso-C15) in the cytosol. isopentadecanoyl-Diacylglycerol kinase, encoded by 586220.3.peg.918.
- 1,2-Diisotetradecanoyl-sn-glycerol + ATP => ADP + H+ + 1,2-diisotetradecanoyl-sn-glycerol 3-phosphate (12-methyl-tridecanoyl, iso-C14) in the cytosol. isotetradecanoyl-Diacylglycerol kinase, encoded by 586220.3.peg.918.

Genes: 586220.3.peg.1423, 586220.3.peg.548, 586220.3.peg.1030, 586220.3.peg.623, 586220.3.peg.918, 586220.3.peg.1012, 586220.3.peg.209, 586220.3.peg.667, 586220.3.peg.604, 586220.3.peg.474, 586220.3.peg.587, 586220.3.peg.956, 586220.3.peg.957, 586220.3.peg.958, 586220.3.peg.619